One subsystem of 32022.895 (emmamglass/PATHGENN), a genome-scale metabolic model of Campylobacter jejuni subsp. jejuni: 8 reactions and 10 genes.
The model file names no subsystems; reactions are grouped by the subsystem or pathway that their identifiers have in BiGG, VMH, KEGG or MetaCyc, so a group may be only a fragment of its pathway.
The model names genes by KEGG entries, such as cjq:UC78_0424. These are probably homologs, not this organism's own genes.

reaction | equation | compartment | EC | gene rule | PMID
Thiamin Hydrolase | Toxopyrimidine + 4-Methyl-5--2-hydroxyethyl-thiazole → Thiamin + H2O | cytosol | 3.5.99.2 | cjq:UC78_0424 | -
Hydroxymethylpyrimidine Kinase (Phosphorylating) | ATP + Toxopyrimidine ⇌ ADP + H+ + 4-Amino-5-phosphomethyl-2-methylpyrimidine | cytosol | 2.7.1.49 | cjy:QZ67_01156 | -
Hydroxymethylpyrimidine Phosphokinase | 4-Amino-5-phosphomethyl-2-methylpyrimidine + ATP ⇌ 4-Amino-2-methyl-5-diphosphomethylpyrimidine + ADP | cytosol | 2.7.4.7 | cjy:QZ67_01156 | -
Tmp-Ppase | 4-Methyl-5--2-phosphoethyl-thiazole + H+ + 4-Amino-2-methyl-5-diphosphomethylpyrimidine ⇌ PPi + Thiamine phosphate | cytosol | 2.5.1.3 | tco:Theco_1139 or cjy:QZ67_01155 or cjj:CJJ81176_1064 | -
Rxnqt-4191.D | Thiamine phosphate + H2O → Phosphate + H+ + Thiamin | cytosol | 3.1.3.-, 3.1.3.100, 3.1.3.2 | psuu:Psuf_007680 or llm:llmg_1854 | -
Thiamin Diphosphate Phosphohydrolase | TPP + H2O ⇌ Phosphate + H+ + Thiamine phosphate | cytosol | 3.6.1.15 | psuu:Psuf_007680 | -
ATP:thiamin-phosphate phosphotransferase | ATP + Thiamine phosphate → ADP + TPP | cytosol | 2.7.4.16 | fin:KQS_13370 or cjy:QZ67_01589 | -
1-Deoxy-D-Xylulose-5-Phosphate Synthase | Pyruvate + H+ + Glyceraldehyde3-phosphate → CO2 + 1-deoxy-D-xylulose5-phosphate | cytosol | 2.2.1.7 | cje:Cj0321 | -

Genes: cjq:UC78_0424, psuu:Psuf_007680, llm:llmg_1854, cjy:QZ67_01156, fin:KQS_13370, cjy:QZ67_01589, tco:Theco_1139, cjy:QZ67_01155, cjj:CJJ81176_1064, cje:Cj0321

Subsystem: Thiamine metabolism